folate transformations I in Isoalcanivorax pacificus
Subsystem of Alcanivorax-pacificus (paromita98/RECONSTRUCTION-OF-GENOME-SCALE-METABOLIC-MODEL), a genome-scale metabolic model of Isoalcanivorax pacificus. It holds 9 reactions and 5 genes.

1. 5-Methyltetrahydrofolate:L-homocysteine S-methyltransferase, EC 2.1.1.13
   Homocysteine + 5-Methyltetrahydrofolate -> L-Methionine + Tetrahydrofolate  (cytosol)
   Genes: NZ_CP004387_1_2038803_2035222

2. Formate:tetrahydrofolate ligase (ADP-forming), EC 6.3.4.3
   ATP + Formate + Tetrahydrofolate -> Phosphate + ADP + 10-Formyltetrahydrofolate  (cytosol)

3. 10-Formyltetrahydrofolate amidohydrolase, EC 3.5.1.10
   H2O + 10-Formyltetrahydrofolate -> H+ + Formate + Tetrahydrofolate  (cytosol)
   Genes: NZ_CP004387_1_2431917_2431069

4. 5,10-Methylenetetrahydrofolate:glycine hydroxymethyltransferase, EC 2.1.2.1
   H2O + Glycine + 5-10-Methylenetetrahydrofolate <-> L-Serine + Tetrahydrofolate  (cytosol)
   Genes: NZ_CP004387_1_3508353_3507109

5. 5,10-methylenetetrahydromethanopterin:glycine hydroxymethyltransferase, EC 2.1.2.1
   L-Serine + H4MPT -> H2O + Glycine + 5,10-Methylenetetrahydromethanopterin  (cytosol)
   Genes: NZ_CP004387_1_3508353_3507109 Closed in the default model.

6. 5,10-Methenyltetrahydrofolate 5-hydrolase(decyclizing), EC 3.5.4.9
   H2O + 5-10-Methenyltetrahydrofolate <-> H+ + 10-Formyltetrahydrofolate  (cytosol)
   Genes: NZ_CP004387_1_2198625_2199458

7. 5,10-methylenetetrahydrofolate:NADP+ oxidoreductase, EC 1.5.1.5
   NADP + 5-10-Methylenetetrahydrofolate <-> NADPH + 5-10-Methenyltetrahydrofolate  (cytosol)
   Genes: NZ_CP004387_1_2198625_2199458

8. 5-Formyltetrahydrofolate cyclo-ligase (ADP-forming), EC 6.3.3.2
   ATP + 5-Formyltetrahydrofolate -> Phosphate + ADP + 5-10-Methenyltetrahydrofolate  (cytosol)

9. 5-methyltetrahydropteroyltri-L-glutamate:L-selenohomocysteine Se-methyltransferase, EC 2.1.1.14
   5-Methyltetrahydropteroyltri-L-glutamate + Selenohomocysteine <-> Tetrahydropteroyltri-L-glutamate + Selenomethionine  (cytosol)
   Genes: NZ_CP004387_1_1457888_1455609 or NZ_CP004387_1_2038803_2035222